Lactobacillus casei (jmcamza/biotech-strains-gems): Glycerophospholipid metabolism
Organism: Lacticaseibacillus casei
70 reactions and 9 genes.
The model file names no subsystems; reactions are grouped by the subsystem or pathway that their identifiers have in BiGG, VMH, KEGG or MetaCyc, so a group may be only a fragment of its pathway.

reaction | equation | compartment | EC | gene rule | PMID
Acyl-(acyl carrier protein):phosphate acyltransferase (C12:0) | Dodecanoyl-ACP (n-C12:0ACP) + H+ + Phosphate → Acyl carrier protein + Dodecanoly-phosphate (n-C12:0) | cytosol | - | WP_087912242.1 | -
Acylphosphatase (C12:0) | Dodecanoly-phosphate (n-C12:0) + H2O → Dodecanoate (n-C12:0) + 2 H+ + Phosphate | cytosol | - | - | -
2-acyl-glycerophospho-ethanolamine acyltransferase (n-C12:0) | 2-Acyl-sn-glycero-3-phosphoethanolamine (n-C12:0) + ATP + Dodecanoate (n-C12:0) → AMP + Phosphatidylethanolamine (didodecanoyl, n-C12:0) + Diphosphate | cytosol | - | - | -
Acyl-(acyl carrier protein):phosphate acyltransferase (C14:0) | H+ + Myristoyl-ACP (n-C14:0ACP) + Phosphate → Acyl carrier protein + Tetradecanoyl-phosphate (n-C14:0) | cytosol | - | WP_087912242.1 | -
Acyl-phosphate:glycerol-3-phosphate acyltransferase (C14:0) | Glycerol 3-phosphate + Tetradecanoyl-phosphate (n-C14:0) → 1-tetradecanoyl-sn-glycerol 3-phosphate + H+ + Phosphate | cytosol | - | - | -
1-tetradecanoyl-sn-glycerol 3-phosphate O-acyltransferase (n-C14:0) | 1-tetradecanoyl-sn-glycerol 3-phosphate + Myristoyl-ACP (n-C14:0ACP) → Acyl carrier protein + 1,2-ditetradecanoyl-sn-glycerol 3-phosphate | cytosol | 2.3.1.51 | - | -
CDP-diacylglycerol synthetase (n-C14:0) | CTP + H+ + 1,2-ditetradecanoyl-sn-glycerol 3-phosphate → CDP-1,2-ditetradecanoylglycerol + Diphosphate | cytosol | 2.7.7.41 | WP_010493715.1 | -
Phosphatidylglycerol synthase (n-C14:0) | CDP-1,2-ditetradecanoylglycerol + Glycerol 3-phosphate → CMP + H+ + Phosphatidylglycerophosphate (ditetradecanoyl, n-C14:0) | cytosol | - | - | -
Phosphatidylserine syntase (n-C14:0) | CDP-1,2-ditetradecanoylglycerol + L-Serine → CMP + H+ + Phosphatidylserine (ditetradecanoyl, n-C14:0) | cytosol | - | - | -
Phosphatidylserine decarboxylase (n-C14:0) | H+ + Phosphatidylserine (ditetradecanoyl, n-C14:0) → CO2 + Phosphatidylethanolamine (ditetradecanoyl, n-C14:0) | cytosol | - | - | -
Phosphatidate phosphatase (n-C14:0) | H2O + 1,2-ditetradecanoyl-sn-glycerol 3-phosphate → 1,2-Diacyl-sn-glycerol (ditetradecanoyl, n-C14:0) + Phosphate | cytosol | - | - | -
Diacylglycerol kinase (n-C14:0) | 1,2-Diacyl-sn-glycerol (ditetradecanoyl, n-C14:0) + ATP → ADP + H+ + 1,2-ditetradecanoyl-sn-glycerol 3-phosphate | cytosol | - | WP_087911903.1 | -
Acyl-(acyl carrier protein):phosphate acyltransferase (C14:1) | H+ + Phosphate + Cis-tetradec-7-enoyl-[acyl-carrier protein] (n-C14:1) → Acyl carrier protein + Tetradecanoyl-phosphate (n-C14:1) | cytosol | - | WP_087912242.1 | -
Acylphosphatase (C14:1) | H2O + Tetradecanoyl-phosphate (n-C14:1) → 2 H+ + Phosphate + Tetradecenoate (n-C14:1) | cytosol | - | - | -
2-acyl-glycerophospho-ethanolamine acyltransferase (n-C14:1) | 2-Acyl-sn-glycero-3-phosphoethanolamine (n-C14:1) + ATP + Tetradecenoate (n-C14:1) → AMP + Phosphatidylethanolamine (ditetradec-7-enoyl, n-C14:1) + Diphosphate | cytosol | - | - | -
2-acyl-glycerophospho-glycerol acyltransferase (n-C14:1) | 2-Acyl-sn-glycero-3-phosphoglycerol (n-C14:1) + ATP + Tetradecenoate (n-C14:1) → AMP + Phosphatidylglycerol (ditetradec-7-enoyl, n-C14:1) + Diphosphate | cytosol | - | - | -
Acyl-(acyl carrier protein):phosphate acyltransferase (C16:0) | H+ + Palmitoyl-ACP (n-C16:0ACP) + Phosphate → Acyl carrier protein + Hexadecanoyl-phosphate (n-C16:0) | cytosol | - | WP_087912242.1 | -
Acyl-phosphate:glycerol-3-phosphate acyltransferase (C16:0) | Glycerol 3-phosphate + Hexadecanoyl-phosphate (n-C16:0) → 1-hexadecanoyl-sn-glycerol 3-phosphate + H+ + Phosphate | cytosol | - | - | -
1-hexadecanoyl-sn-glycerol 3-phosphate O-acyltransferase (n-C16:0) | 1-hexadecanoyl-sn-glycerol 3-phosphate + Palmitoyl-ACP (n-C16:0ACP) → Acyl carrier protein + 1,2-dihexadecanoyl-sn-glycerol 3-phosphate | cytosol | 2.3.1.51 | - | -
CDP-diacylglycerol synthetase (n-C16:0) | CTP + H+ + 1,2-dihexadecanoyl-sn-glycerol 3-phosphate → CDP-1,2-dihexadecanoylglycerol + Diphosphate | cytosol | 2.7.7.41 | WP_010493715.1 | -
CDPPT160 | CDP-1,2-dihexadecanoylglycerol + Myo-Inositol → CMP + H+ + Phosphatidyl 1D myo inositol | cytosol | - | - | -
Phosphatidylserine syntase (n-C16:0) | CDP-1,2-dihexadecanoylglycerol + L-Serine → CMP + H+ + Phosphatidylserine (dihexadecanoyl, n-C16:0) | cytosol | 2.7.8.8 | - | -
Phosphatidylserine decarboxylase (n-C16:0) | H+ + Phosphatidylserine (dihexadecanoyl, n-C16:0) → CO2 + Phosphatidylethanolamine (dihexadecanoyl, n-C16:0) | cytosol | 4.1.1.65 | - | -
Acyl-(acyl carrier protein):phosphate acyltransferase (C16:1) | H+ + Cis-hexadec-9-enoyl-[acyl-carrier protein] (n-C16:1) + Phosphate → Acyl carrier protein + Hexadecanoyl-phosphate (n-C16:1) | cytosol | - | WP_087912242.1 | -
Acylphosphatase (C16:1) | H2O + Hexadecanoyl-phosphate (n-C16:1) → 2 H+ + Hexadecenoate (n-C16:1) + Phosphate | cytosol | - | - | -
Acyl-(acyl carrier protein):phosphate acyltransferase (C18:0) | H+ + Octadecanoyl-ACP (n-C18:0ACP) + Phosphate → Acyl carrier protein + Octadecanoyl-phosphate (n-C18:0) | cytosol | - | WP_087912242.1 | -
Acyl-phosphate:glycerol-3-phosphate acyltransferase (C18:0) | Glycerol 3-phosphate + Octadecanoyl-phosphate (n-C18:0) → 1-octadecanoyl-sn-glycerol 3-phosphate + H+ + Phosphate | cytosol | - | - | -
1-octadecanoyl-sn-glycerol 3-phosphate O-acyltransferase (n-C18:0) | 1-octadecanoyl-sn-glycerol 3-phosphate + Octadecanoyl-ACP (n-C18:0ACP) → Acyl carrier protein + 1,2-dioctadecanoyl-sn-glycerol 3-phosphate | cytosol | 2.3.1.51 | - | -
CDP-diacylglycerol synthetase (n-C18:0) | CTP + H+ + 1,2-dioctadecanoyl-sn-glycerol 3-phosphate → CDP-1,2-dioctadecanoylglycerol + Diphosphate | cytosol | 2.7.7.41 | WP_010493715.1 | -
Phosphatidylglycerol synthase (n-C18:0) | CDP-1,2-dioctadecanoylglycerol + Glycerol 3-phosphate → CMP + H+ + Phosphatidylglycerophosphate (dioctadecanoyl, n-C18:0) | cytosol | 2.7.8.5 | - | -
Phosphatidylglycerol phosphate phosphatase (n-C18:0) | H2O + Phosphatidylglycerophosphate (dioctadecanoyl, n-C18:0) → Phosphatidylglycerol (dioctadecanoyl, n-C18:0) + Phosphate | cytosol | 3.1.3.27 | - | -
Acyl-(acyl carrier protein):phosphate acyltransferase (C18:1) | H+ + Cis-octadec-11-enoyl-[acyl-carrier protein] (n-C18:1) + Phosphate → Acyl carrier protein + Octadecanoyl-phosphate (n-C18:1) | cytosol | - | WP_087912242.1 | -
Acylphosphatase (C18:1) | H2O + Octadecanoyl-phosphate (n-C18:1) → 2 H+ + Octadecenoate (n-C18:1) + Phosphate | cytosol | - | - | -
Aldose reductase (acetol) | Acetol + H+ + Nicotinamide adenine dinucleotide - reduced → (R)-Propane-1,2-diol + Nicotinamide adenine dinucleotide | cytosol | - | WP_087912972.1 | -
Diacylglycerol kinase (n-C16:0) | 1,2-Diacyl-sn-glycerol (dihexadecanoyl, n-C16:0) + ATP → ADP + H+ + 1,2-dihexadecanoyl-sn-glycerol 3-phosphate | cytosol | 2.7.1.107 | WP_087911903.1 | -
Diacylglycerol kinase (n-C18:0) | 1,2-Diacyl-sn-glycerol (dioctadecanoyl, n-C18:0) + ATP → ADP + H+ + 1,2-dioctadecanoyl-sn-glycerol 3-phosphate | cytosol | - | WP_087911903.1 | -
Glycerophosphodiester phosphodiesterase (Glycerophosphocholine) | Sn-Glycero-3-phosphocholine + H2O → Choline + Glycerol 3-phosphate + H+ | cytosol | 3.1.4.46 | WP_087911740.1 or WP_087912316.1 or WP_087913085.1 | -
Glycerol-3-phosphate acyltransferase (C14:0) | Glycerol 3-phosphate + Myristoyl-ACP (n-C14:0ACP) → 1-tetradecanoyl-sn-glycerol 3-phosphate + Acyl carrier protein | cytosol | 2.3.1.15 | WP_087912242.1 | -
Glycerol-3-phosphate dehydrogenase (NAD) | Glycerol 3-phosphate + Nicotinamide adenine dinucleotide ⇌ Dihydroxyacetone phosphate + H+ + Nicotinamide adenine dinucleotide - reduced | cytosol | 1.1.1.94 | WP_087911839.1 | -
Glycerol 3 phosphate dehydrogenase  menaquinone 7 | Glycerol 3-phosphate + Menaquinone 7 → Dihydroxyacetone phosphate + Menaquinol 7 | cytosol | - | WP_087911632.1 | -
Glycerophosphodiester phosphodiesterase (Glycerophosphoethanolamine) | Sn-Glycero-3-phosphoethanolamine + H2O → Ethanolamine + Glycerol 3-phosphate + H+ | cytosol | 3.1.4.46 | WP_087911740.1 or WP_087912316.1 or WP_087913085.1 | -
Glycerophosphodiester phosphodiesterase (Glycerophosphoserine) | Glycerophosphoserine + H2O → Glycerol 3-phosphate + H+ + L-Serine | cytosol | 3.1.4.46 | WP_087911740.1 or WP_087912316.1 or WP_087913085.1 | -
Glycerophosphodiester phosphodiesterase (Glycerophosphoserine) | Glycerophosphoserine + H2O → Glycerol 3-phosphate + H+ + L-Serine | periplasm | 3.1.4.46 | - | -
Glycerophosphodiester phosphodiesterase (Glycerophosphoinositol) | Sn-Glycero-3-phospho-1-inositol + H2O → Glycerol 3-phosphate + H+ + Myo-Inositol | cytosol | 3.1.4.44 | WP_087911740.1 or WP_087912316.1 or WP_087913085.1 | -
Lysophospholipase L2 (2-acylglycerophosphotidate, n-C14:0) | 2-tetradecanoyl-sn-glycerol 3-phosphate + H2O → Glycerol 3-phosphate + 2 H+ + Tetradecanoate (n-C14:0) | cytosol | 3.1.1.5 | - | -
Lysophospholipase L2 (2-acylglycerophosphoglycerol, n-C18:0) | 2-Acyl-sn-glycero-3-phosphoglycerol (n-C18:0) + H2O → Glycerophosphoglycerol + H+ + Octadecanoate (n-C18:0) | cytosol | - | - | -
Glycerophosphodiester phosphodiesterase (Glycerophosphoglycerol) | Glycerophosphoglycerol + H2O → Glycerol + Glycerol 3-phosphate + H+ | cytosol | 3.1.4.46 | WP_087911740.1 or WP_087912316.1 or WP_087913085.1 | -
2-acyl-glycerophospho-ethanolamine acyltransferase (n-C18:0) | 2-Acyl-sn-glycero-3-phosphoethanolamine (n-C18:0) + ATP + Octadecanoate (n-C18:0) → AMP + Phosphatidylethanolamine (dioctadecanoyl, n-C18:0) + Diphosphate | cytosol | 2.3.1.40 | - | -
Phosphatidate phosphatase (periplasmic, n-C18:0) | H2O + 1,2-dioctadecanoyl-sn-glycerol 3-phosphate → 1,2-Diacyl-sn-glycerol (dioctadecanoyl, n-C18:0) + Phosphate | periplasm | - | - | -
Phosphatidylglycerol phosphate phosphatase (periplasm, n-C14:0) | H2O + Phosphatidylglycerophosphate (ditetradecanoyl, n-C14:0) → Phosphatidylglycerol (ditetradecanoyl, n-C14:0) + Phosphate | periplasm | - | - | -
Phospholipase A2 (phosphatidylglycerol, n-C14:0) (periplasm) | H2O + Phosphatidylglycerol (ditetradecanoyl, n-C14:0) → 1-Acyl-sn-glycero-3-phosphoglycerol (n-C14:0) + H+ + Tetradecanoate (n-C14:0) | periplasm | - | - | -
Lysophospholipase L1 (2-acylglycerophosphoglycerol, n-C14:0) (periplasm) | 1-Acyl-sn-glycero-3-phosphoglycerol (n-C14:0) + H2O → Glycerophosphoglycerol + H+ + Tetradecanoate (n-C14:0) | periplasm | - | - | -
Phospholipase A1 (phosphatidate, n-C14:0) (periplasm) | H2O + 1,2-ditetradecanoyl-sn-glycerol 3-phosphate → 2-tetradecanoyl-sn-glycerol 3-phosphate + Tetradecanoate (n-C14:0) | periplasm | 3.1.1.32 | - | -
Phospholipase A1 (phosphatidylethanolamine, n-C12:0) (periplasm) | H2O + Phosphatidylethanolamine (didodecanoyl, n-C12:0) → 2-Acyl-sn-glycero-3-phosphoethanolamine (n-C12:0) + Dodecanoate (n-C12:0) + H+ | periplasm | - | - | -
Phospholipase A1 (phosphatidylethanolamine, n-C14:1) (periplasm) | H2O + Phosphatidylethanolamine (ditetradec-7-enoyl, n-C14:1) → 2-Acyl-sn-glycero-3-phosphoethanolamine (n-C14:1) + H+ + Tetradecenoate (n-C14:1) | periplasm | - | - | -
Phospholipase A1 (phosphatidylethanolamine, n-C18:0) (periplasm) | H2O + Phosphatidylethanolamine (dioctadecanoyl, n-C18:0) → 2-Acyl-sn-glycero-3-phosphoethanolamine (n-C18:0) + H+ + Octadecanoate (n-C18:0) | periplasm | 3.1.1.32 | - | -
Phospholipase A1 (phosphatidylglycerol, n-C14:1) (periplasm) | H2O + Phosphatidylglycerol (ditetradec-7-enoyl, n-C14:1) → 2-Acyl-sn-glycero-3-phosphoglycerol (n-C14:1) + H+ + Tetradecenoate (n-C14:1) | periplasm | - | - | -
Phospholipase A1 (phosphatidylglycerol, n-C18:0) (periplasm) | H2O + Phosphatidylglycerol (dioctadecanoyl, n-C18:0) → 2-Acyl-sn-glycero-3-phosphoglycerol (n-C18:0) + H+ + Octadecanoate (n-C18:0) | periplasm | - | - | -
Phospholipase A2 (phosphatidylethanolamine, n-C14:0) (periplasm) | H2O + Phosphatidylethanolamine (ditetradecanoyl, n-C14:0) → 1-Acyl-sn-glycero-3-phosphoethanolamine (n-C14:0) + H+ + Tetradecanoate (n-C14:0) | periplasm | - | - | -
Lysophospholipase L1 (2-acylglycerophosphoethanolamine, n-C14:0) (periplasm) | 1-Acyl-sn-glycero-3-phosphoethanolamine (n-C14:0) + H2O → Sn-Glycero-3-phosphoethanolamine + H+ + Tetradecanoate (n-C14:0) | periplasm | - | - | -
Phospholipase A2 (phosphatidylethanolamine, n-C16:0) (periplasm) | H2O + Phosphatidylethanolamine (dihexadecanoyl, n-C16:0) → 1-Acyl-sn-glycero-3-phosphoethanolamine (n-C16:0) + H+ + Hexadecanoate (n-C16:0) | periplasm | - | - | -
Lysophospholipase L1 (2-acylglycerophosphoethanolamine, n-C16:0) (periplasm) | 1-Acyl-sn-glycero-3-phosphoethanolamine (n-C16:0) + H2O → Sn-Glycero-3-phosphoethanolamine + H+ + Hexadecanoate (n-C16:0) | periplasm | - | - | -
Diacylglycerol kinase (n-C12:0) | 1,2-Diacyl-sn-glycerol (didodecanoyl, n-C12:0) + ATP → ADP + H+ + 1,2-didodecanoyl-sn-glycerol 3-phosphate | cytosol | - | WP_087911903.1 | -
Phosphatidate phosphatase (n-C12:0) | H2O + 1,2-didodecanoyl-sn-glycerol 3-phosphate → 1,2-Diacyl-sn-glycerol (didodecanoyl, n-C12:0) + Phosphate | cytosol | - | - | -
Diacylglycerol kinase (n-C14:1) | 1,2-Diacyl-sn-glycerol (ditetradec-7-enoyl, n-C14:1) + ATP → ADP + H+ + 1,2-ditetradec-7-enoyl-sn-glycerol 3-phosphate | cytosol | - | WP_087911903.1 | -
Phosphatidate phosphatase (n-C14:1) | H2O + 1,2-ditetradec-7-enoyl-sn-glycerol 3-phosphate → 1,2-Diacyl-sn-glycerol (ditetradec-7-enoyl, n-C14:1) + Phosphate | cytosol | - | - | -
Diacylglycerol kinase (n-C16:1) | 1,2-Diacyl-sn-glycerol (dihexadec-9-enoyl, n-C16:1) + ATP → ADP + H+ + 1,2-dihexadec-9-enoyl-sn-glycerol 3-phosphate | cytosol | - | WP_087911903.1 | -
Phosphatidate phosphatase (n-C16:1) | H2O + 1,2-dihexadec-9-enoyl-sn-glycerol 3-phosphate → 1,2-Diacyl-sn-glycerol (dihexadec-9-enoyl, n-C16:1) + Phosphate | cytosol | - | - | -
Diacylglycerol kinase (n-C18:1) | 1,2-Diacyl-sn-glycerol (dioctadec-11-enoyl, n-C18:1) + ATP → ADP + H+ + 1,2-dioctadec-11-enoyl-sn-glycerol 3-phosphate | cytosol | - | WP_087911903.1 | -
Phosphatidate phosphatase (n-C18:1) | H2O + 1,2-dioctadec-11-enoyl-sn-glycerol 3-phosphate → 1,2-Diacyl-sn-glycerol (dioctadec-11-enoyl, n-C18:1) + Phosphate | cytosol | - | - | -

Genes: WP_087912242.1, WP_087912972.1, WP_087911903.1, WP_010493715.1, WP_087911839.1, WP_087911632.1, WP_087911740.1, WP_087912316.1, WP_087913085.1